# Citrate cycle (TCA cycle) - Methylobacterium sp. XJLW
KEGG pathway metx00020
Organism: Methylobacterium sp. XJLW (Prokaryotes > Bacteria > Alphaproteobacteria > Methylobacterium)
Projected from a reference pathway through KEGG orthologs, so not all of it need apply to this organism.
Only part of this genome's gene assignments is listed here.
Class: Metabolism > Carbohydrate metabolism

The citrate cycle (TCA cycle, Krebs cycle) is an important aerobic pathway for the final steps of the oxidation of carbohydrates and fatty acids. The cycle starts with acetyl-CoA, the activated form of acetate, derived from glycolysis and pyruvate oxidation for carbohydrates and from beta oxidation of fatty acids. The two-carbon acetyl group in acetyl-CoA is transferred to the four-carbon compound of oxaloacetate to form the six-carbon compound of citrate. In a series of reactions two carbons in citrate are oxidized to CO2 and the reaction pathway supplies NADH for use in the oxidative phosphorylation and other metabolic processes. The pathway also supplies important precursor metabolites including 2-oxoglutarate. At the end of the cycle the remaining four-carbon part is transformed back to oxaloacetate. According to the genome sequence data, many organisms seem to lack genes for the full cycle, but contain genes for specific segments.

Citrate cycle, second carbon oxidation, 2-oxoglutarate => oxaloacetate (module M00011, complete in this genome):
1. 2-Oxoglutarate + Enzyme N6-(lipoyl)lysine => [Dihydrolipoyllysine-residue succinyltransferase] S-succinyldihydrolipoyllysine. 2-Oxoglutarate + Thiamin diphosphate <=> 3-Carboxy-1-hydroxypropyl-ThPP + CO2 (R00621, EC 1.2.4.2). Catalysed by 2-oxoglutarate dehydrogenase E1 component: A3862_25965. Then: 3-Carboxy-1-hydroxypropyl-ThPP + Enzyme N6-(lipoyl)lysine <=> [Dihydrolipoyllysine-residue succinyltransferase] S-succinyldihydrolipoyllysine + Thiamin diphosphate (R03316, EC 1.2.4.2). Catalysed by 2-oxoglutarate dehydrogenase E1 component: A3862_25965. Alternatively: 2-Oxoglutarate + Enzyme N6-(lipoyl)lysine <=> [Dihydrolipoyllysine-residue succinyltransferase] S-succinyldihydrolipoyllysine + CO2 (R01700, EC 1.2.4.2). Catalysed by 2-oxoglutarate dehydrogenase E1 component: A3862_25965.
2. [Dihydrolipoyllysine-residue succinyltransferase] S-succinyldihydrolipoyllysine <=> Succinyl-CoA + Enzyme N6-(dihydrolipoyl)lysine. Succinyl-CoA + Enzyme N6-(dihydrolipoyl)lysine <=> CoA + [Dihydrolipoyllysine-residue succinyltransferase] S-succinyldihydrolipoyllysine (R02570, EC 2.3.1.61). Catalysed by 2-oxoglutarate dehydrogenase E2 component (dihydrolipoamide succinyltransferase): A3862_25955.
3. Enzyme N6-(dihydrolipoyl)lysine <=> Enzyme N6-(lipoyl)lysine. Enzyme N6-(dihydrolipoyl)lysine + NAD+ <=> Enzyme N6-(lipoyl)lysine + NADH + H+ (R07618, EC 1.8.1.4). Catalysed by dihydrolipoyl dehydrogenase: A3862_02640, A3862_12865, A3862_25610, A3862_25945.
4. Succinyl-CoA <=> Succinate. Reaction R00405 or R00432 or R00727 or R10343.
5. Succinate <=> Fumarate. Quinone + Succinate <=> Hydroquinone + Fumarate (R02164, EC 1.3.5.1). Catalysed by succinate dehydrogenase flavoprotein subunit: A3862_28660; succinate dehydrogenase iron-sulfur subunit: A3862_28655; succinate dehydrogenase cytochrome b subunit: A3862_28670; succinate dehydrogenase membrane anchor subunit: A3862_28665.
6. Fumarate <=> (S)-Malate. Reaction R01082.
7. (S)-Malate <=> Oxaloacetate. (S)-Malate + NAD+ <=> Oxaloacetate + NADH + H+ (R00342, EC 1.1.1.37). Catalysed by malate dehydrogenase: A3862_25980.

Citrate cycle, first carbon oxidation, oxaloacetate => 2-oxoglutarate (module M00010, complete in this genome):
1. Oxaloacetate + Acetyl-CoA <=> Citrate. Citrate + CoA <=> Acetyl-CoA + H2O + Oxaloacetate (R00351, EC 2.3.3.1). Catalysed by citrate synthase: A3862_20810.
2. Citrate <=> Isocitrate. Citrate <=> cis-Aconitate + H2O (R01325, EC 4.2.1.3). Catalysed by aconitate hydratase: A3862_13555, A3862_28770. Then: Isocitrate <=> cis-Aconitate + H2O (R01900, EC 4.2.1.3). Catalysed by aconitate hydratase: A3862_13555, A3862_28770. Alternatively: Citrate <=> Isocitrate (R01324, EC 4.2.1.3). Catalysed by aconitate hydratase: A3862_13555, A3862_28770.
3. Isocitrate => 2-Oxoglutarate. Isocitrate + NADP+ <=> Oxalosuccinate + NADPH + H+ (R01899, EC 1.1.1.42). Catalysed by isocitrate dehydrogenase: A3862_02260. Then: Oxalosuccinate <=> 2-Oxoglutarate + CO2 (R00268, EC 1.1.1.42). Catalysed by isocitrate dehydrogenase: A3862_02260. Alternatively: Isocitrate + NADP+ <=> 2-Oxoglutarate + CO2 + NADPH + H+ (R00267, EC 1.1.1.42). Catalysed by isocitrate dehydrogenase: A3862_02260.

Further reactions:
- Pyruvate + Thiamin diphosphate => 2-(alpha-Hydroxyethyl)thiamine diphosphate. Pyruvate + Thiamin diphosphate <=> 2-(alpha-Hydroxyethyl)thiamine diphosphate + CO2 (R00014, EC 1.2.4.1). Catalysed by pyruvate dehydrogenase E1 component subunit alpha: A3862_25635.
- 2-(alpha-Hydroxyethyl)thiamine diphosphate + Enzyme N6-(lipoyl)lysine <=> [Dihydrolipoyllysine-residue acetyltransferase] S-acetyldihydrolipoyllysine + Thiamin diphosphate (R03270, EC 1.2.4.1). Catalysed by pyruvate dehydrogenase E1 component subunit alpha: A3862_25635.
- [Dihydrolipoyllysine-residue acetyltransferase] S-acetyldihydrolipoyllysine <=> Acetyl-CoA + Enzyme N6-(dihydrolipoyl)lysine. Acetyl-CoA + Enzyme N6-(dihydrolipoyl)lysine <=> CoA + [Dihydrolipoyllysine-residue acetyltransferase] S-acetyldihydrolipoyllysine (R02569, EC 2.3.1.12). Catalysed by pyruvate dehydrogenase E2 component (dihydrolipoyllysine-residue acetyltransferase): A3862_02635, A3862_25615.

Modules complete in this genome:
- Citrate cycle, first carbon oxidation, oxaloacetate => 2-oxoglutarate (M00010)
- Citrate cycle, second carbon oxidation, 2-oxoglutarate => oxaloacetate (M00011)
- Gluconeogenesis, oxaloacetate => fructose-6P (M00003)
